Carbon metabolism - Paracoccus aminovorans
KEGG pathway pamn01200
Organism: Paracoccus aminovorans (Prokaryotes > Bacteria > Alphaproteobacteria > Paracoccus)
Derived from the reference map by orthology, which does not show that the pathway is active here.
Class: Pathway map

Carbon metabolism is the most basic aspect of life. This map presents an overall view of central carbon metabolism, where the number of carbons is shown for each compound denoted by a circle, excluding a cofactor (CoA, CoM, THF, or THMPT) that is replaced by an asterisk. The map contains carbon utilization pathways of glycolysis (map00010), pentose phosphate pathway (map00030), and citrate cycle (map00020), and six known carbon fixation pathways (map00710 and map00720) as well as some pathways of methane metabolism (map00680). The six carbon fixation pathways are: (1) reductive pentose phosphate cycle (Calvin cycle) in plants and cyanobacteria that perform oxygenic photosynthesis, (2) reductive citrate cycle in photosynthetic green sulfur bacteria and some chemolithoautotrophs, (3) 3-hydroxypropionate bi-cycle in photosynthetic green nonsulfur bacteria, two variants of 4-hydroxybutyrate pathways in Crenarchaeota called (4) hydroxypropionate-hydroxybutyrate cycle and (5) dicarboxylate-hydroxybutyrate cycle, and (6) reductive acetyl-CoA pathway in methanogenic bacteria.

Ethylmalonyl pathway (module M00373, complete in this genome)
Step 1: Acetyl-CoA <=> Acetoacetyl-CoA. 2 Acetyl-CoA <=> CoA + Acetoacetyl-CoA (R00238, EC 2.3.1.9). Catalysed by acetyl-CoA C-acetyltransferase: JCM7685_0786, JCM7685_1051, JCM7685_2399, bktB (JCM7685_2904), pAMV3p0029, atoB (pAMV3p0648).
Step 2: Acetoacetyl-CoA <=> (R)-3-Hydroxybutanoyl-CoA. (R)-3-Hydroxybutanoyl-CoA + NADP+ <=> Acetoacetyl-CoA + NADPH + H+ (R01977, EC 1.1.1.36). Catalysed by acetoacetyl-CoA reductase: JCM7685_0785.
Step 3: (R)-3-Hydroxybutanoyl-CoA <=> Crotonoyl-CoA. (R)-3-Hydroxybutanoyl-CoA <=> Crotonoyl-CoA + H2O (R03027, EC 4.2.1.55). Catalysed by 3-hydroxybutyryl-CoA dehydratase: JCM7685_1556.
Step 4: Crotonoyl-CoA => (2S)-Ethylmalonyl-CoA. (2S)-Ethylmalonyl-CoA + NADP+ <=> Crotonoyl-CoA + CO2 + NADPH + H+ (R09291, EC 1.3.1.85). Catalysed by crotonyl-CoA carboxylase/reductase: JCM7685_1439.
Step 5: (2S)-Ethylmalonyl-CoA <=> (2R)-Ethylmalonyl-CoA (R09979, EC 5.1.99.1). Catalysed by methylmalonyl-CoA/ethylmalonyl-CoA epimerase: JCM7685_0930.
Step 6: (2R)-Ethylmalonyl-CoA <=> (2S)-Methylsuccinyl-CoA (R09292, EC 5.4.99.63). Catalysed by ethylmalonyl-CoA mutase: JCM7685_2154.
Step 7: (2S)-Methylsuccinyl-CoA => 2-Methylfumaryl-CoA. (2S)-Methylsuccinyl-CoA + Electron-transferring flavoprotein <=> 2-Methylfumaryl-CoA + Reduced electron-transferring flavoprotein (R09293, EC 1.3.8.12). Catalysed by (2S)-methylsuccinyl-CoA dehydrogenase: JCM7685_1082.
Step 8: 2-Methylfumaryl-CoA <=> L-erythro-3-Methylmalyl-CoA. L-erythro-3-Methylmalyl-CoA <=> 2-Methylfumaryl-CoA + H2O (R05076, EC 4.2.1.148). Catalysed by 2-methylfumaryl-CoA hydratase: JCM7685_2542.
Step 9: L-erythro-3-Methylmalyl-CoA <=> Propanoyl-CoA + Glyoxylate. Propanoyl-CoA + Glyoxylate <=> L-erythro-3-Methylmalyl-CoA (R00934, EC 4.1.3.24). Catalysed by malyl-CoA/(S)-citramalyl-CoA lyase: JCM7685_2683, mcl (pAMV1p0135), mcal (pAMV3p0611).
Step 10: Glyoxylate <=> L-Malyl-CoA. L-Malyl-CoA <=> Acetyl-CoA + Glyoxylate (R00473, EC 4.1.3.24). Catalysed by malyl-CoA/(S)-citramalyl-CoA lyase: JCM7685_2683, mcl, mcal.
Step 11: L-Malyl-CoA => (S)-Malate. L-Malyl-CoA + H2O <=> (S)-Malate + CoA (R10612, EC 3.1.2.30). Catalysed by (3S)-malyl-CoA thioesterase: JCM7685_2545.
Step 12: From the product of step 9: Propanoyl-CoA => (S)-Methylmalonyl-CoA. ATP + Propanoyl-CoA + HCO3- <=> ADP + Orthophosphate + (S)-Methylmalonyl-CoA (R01859, EC 6.4.1.3). Catalysed by propionyl-CoA carboxylase alpha subunit: JCM7685_1581; propionyl-CoA carboxylase beta subunit: JCM7685_1587; acetyl-CoA/propionyl-CoA/long-chain acyl-CoA carboxylase, biotin carboxylase, biotin carboxyl carrier protein: pAMV3p0048.
Step 13: (S)-Methylmalonyl-CoA => (R)-Methylmalonyl-CoA. (R)-Methylmalonyl-CoA <=> (S)-Methylmalonyl-CoA (R02765, EC 5.1.99.1). Catalysed by methylmalonyl-CoA/ethylmalonyl-CoA epimerase: JCM7685_0930.
Step 14: (R)-Methylmalonyl-CoA <=> Succinyl-CoA (R00833, EC 5.4.99.2). Catalysed by methylmalonyl-CoA mutase: JCM7685_1577.

Glycolysis (Embden-Meyerhof pathway), glucose => pyruvate (module M00001, complete in this genome)
Step 1: alpha-D-Glucose => alpha-D-Glucose 6-phosphate. ATP + alpha-D-Glucose <=> ADP + alpha-D-Glucose 6-phosphate (R01786, EC 2.7.1.2). Catalysed by glucokinase: glk (JCM7685_2922).
Step 2: alpha-D-Glucose 6-phosphate <=> D-Fructose 6-phosphate (R13199, EC 5.3.1.9). Catalysed by glucose-6-phosphate isomerase: pgi (JCM7685_2100).
Step 3: D-Fructose 6-phosphate => D-Fructose 1,6-bisphosphate. ATP + D-Fructose 6-phosphate <=> ADP + D-Fructose 1,6-bisphosphate (R00756, EC 2.7.1.11). Catalysed by 6-phosphofructokinase 2: JCM7685_2305.
Step 4: D-Fructose 1,6-bisphosphate <=> Glycerone phosphate + D-Glyceraldehyde 3-phosphate (R01068, EC 4.1.2.13). Catalysed by fructose-bisphosphate aldolase, class II: pAMV3p0032; fructose-bisphosphate aldolase, class I: JCM7685_1214.
Step 5: Glycerone phosphate <=> D-Glyceraldehyde 3-phosphate. D-Glyceraldehyde 3-phosphate <=> Glycerone phosphate (R01015, EC 5.3.1.1). Catalysed by triosephosphate isomerase (TIM): tpiA (JCM7685_1289).
Step 6: D-Glyceraldehyde 3-phosphate <=> 3-Phospho-D-glyceroyl phosphate. D-Glyceraldehyde 3-phosphate + Orthophosphate + NAD+ <=> 3-Phospho-D-glyceroyl phosphate + NADH + H+ (R01061, EC 1.2.1.12). Catalysed by glyceraldehyde 3-phosphate dehydrogenase (phosphorylating): JCM7685_0694, JCM7685_1144.
Step 7: 3-Phospho-D-glyceroyl phosphate <=> 3-Phospho-D-glycerate. ATP + 3-Phospho-D-glycerate <=> ADP + 3-Phospho-D-glyceroyl phosphate (R01512, EC 2.7.2.3). Catalysed by phosphoglycerate kinase: pgk (JCM7685_1217).
Step 8: 3-Phospho-D-glycerate <=> 2-Phospho-D-glycerate. 2-Phospho-D-glycerate <=> 3-Phospho-D-glycerate (R01518, EC 5.4.2.12). Catalysed by 2,3-bisphosphoglycerate-independent phosphoglycerate mutase: gpmI (JCM7685_0461).
Step 9: 2-Phospho-D-glycerate <=> Phosphoenolpyruvate. 2-Phospho-D-glycerate <=> Phosphoenolpyruvate + H2O (R00658, EC 4.2.1.11). Catalysed by enolase 1/2/3: eno (JCM7685_1856).
Step 10: Phosphoenolpyruvate => Pyruvate. ATP + Pyruvate <=> ADP + Phosphoenolpyruvate (R00200, EC 2.7.1.40). Catalysed by pyruvate kinase: pyk (JCM7685_0474).

Citrate cycle (TCA cycle, Krebs cycle) (module M00009, complete in this genome)
Step 1: Acetyl-CoA + Oxaloacetate <=> Citrate. Citrate + CoA <=> Acetyl-CoA + H2O + Oxaloacetate (R00351, EC 2.3.3.1, 2.3.3.5). Catalysed by citrate synthase: gltA (JCM7685_1508); 2-methylcitrate synthase: prpC (pAMV1p0005).
Step 2: Citrate => Isocitrate. Citrate <=> cis-Aconitate + H2O (R01325, EC 4.2.1.3). Catalysed by aconitate hydratase: acnA (JCM7685_1295). Then: Isocitrate <=> cis-Aconitate + H2O (R01900, EC 4.2.1.3). Catalysed by aconitate hydratase: acnA. Alternatively: Citrate <=> Isocitrate (R01324, EC 4.2.1.3). Catalysed by aconitate hydratase: acnA.
Step 3: Isocitrate => 2-Oxoglutarate. Isocitrate + NADP+ <=> Oxalosuccinate + NADPH + H+ (R01899, EC 1.1.1.42). Catalysed by isocitrate dehydrogenase: icd (JCM7685_2475). Then: Oxalosuccinate <=> 2-Oxoglutarate + CO2 (R00268, EC 1.1.1.42). Catalysed by isocitrate dehydrogenase: icd. Alternatively: Isocitrate + NADP+ <=> 2-Oxoglutarate + CO2 + NADPH + H+ (R00267, EC 1.1.1.42). Catalysed by isocitrate dehydrogenase: icd.
Step 4: 2-Oxoglutarate + Enzyme N6-(lipoyl)lysine => [Dihydrolipoyllysine-residue succinyltransferase] S-succinyldihydrolipoyllysine. 2-Oxoglutarate + Thiamin diphosphate <=> 3-Carboxy-1-hydroxypropyl-ThPP + CO2 (R00621, EC 1.2.4.2). Catalysed by 2-oxoglutarate dehydrogenase E1 component: sucA (JCM7685_2551). Then: 3-Carboxy-1-hydroxypropyl-ThPP + Enzyme N6-(lipoyl)lysine <=> [Dihydrolipoyllysine-residue succinyltransferase] S-succinyldihydrolipoyllysine + Thiamin diphosphate (R03316, EC 1.2.4.2). Catalysed by 2-oxoglutarate dehydrogenase E1 component: sucA. Alternatively: 2-Oxoglutarate + Enzyme N6-(lipoyl)lysine <=> [Dihydrolipoyllysine-residue succinyltransferase] S-succinyldihydrolipoyllysine + CO2 (R01700, EC 1.2.4.2). Catalysed by 2-oxoglutarate dehydrogenase E1 component: sucA.
Step 5: [Dihydrolipoyllysine-residue succinyltransferase] S-succinyldihydrolipoyllysine => Succinyl-CoA + Enzyme N6-(dihydrolipoyl)lysine. Succinyl-CoA + Enzyme N6-(dihydrolipoyl)lysine <=> CoA + [Dihydrolipoyllysine-residue succinyltransferase] S-succinyldihydrolipoyllysine (R02570, EC 2.3.1.61). Catalysed by 2-oxoglutarate dehydrogenase E2 component (dihydrolipoamide succinyltransferase): sucB (JCM7685_2552).
Step 6: Enzyme N6-(dihydrolipoyl)lysine => Enzyme N6-(lipoyl)lysine. Enzyme N6-(dihydrolipoyl)lysine + NAD+ <=> Enzyme N6-(lipoyl)lysine + NADH + H+ (R07618, EC 1.8.1.4). Catalysed by dihydrolipoyl dehydrogenase: lpd1 (JCM7685_2492), lpd3 (JCM7685_2556), pAMV3p0452.
Step 7: Succinyl-CoA <=> Succinate. ATP + Succinate + CoA <=> ADP + Orthophosphate + Succinyl-CoA (R00405, EC 6.2.1.5). Catalysed by succinyl-CoA synthetase alpha subunit: sucD (JCM7685_2549); succinyl-CoA synthetase beta subunit: sucC (JCM7685_2547).
Step 8: Succinate <=> Fumarate. Quinone + Succinate <=> Hydroquinone + Fumarate (R02164, EC 1.3.5.1). Catalysed by succinate dehydrogenase flavoprotein subunit: sdhA (JCM7685_2538); succinate dehydrogenase iron-sulfur subunit: sdhB (JCM7685_2535); succinate dehydrogenase cytochrome b subunit: sdhC (JCM7685_2540); succinate dehydrogenase membrane anchor subunit: sdhD (JCM7685_2539).
Step 9: Fumarate <=> (S)-Malate. (S)-Malate <=> Fumarate + H2O (R01082, EC 4.2.1.2). Catalysed by fumarate hydratase, class II: JCM7685_1229.
Step 10: (S)-Malate <=> Oxaloacetate. (S)-Malate + NAD+ <=> Oxaloacetate + NADH + H+ (R00342, EC 1.1.1.37). Catalysed by malate dehydrogenase: mdh (JCM7685_2546).

Glyoxylate cycle (module M00012, complete in this genome)
Step 1: Acetyl-CoA + Oxaloacetate <=> Citrate. Reaction R00351 (gltA, prpC), as in step 1 of module M00009.
Step 2: Citrate => cis-Aconitate. Reaction R01325 (acnA), as in step 2 of module M00009.
Step 3: cis-Aconitate => Isocitrate. Reaction R01900 (acnA), as in step 2 of module M00009.
Step 4: Isocitrate => Glyoxylate. Isocitrate <=> Succinate + Glyoxylate (R00479, EC 4.1.3.1). Catalysed by isocitrate/methylisocitrate lyase: aceA (pAMV1p0017).
Step 5: Acetyl-CoA + Glyoxylate => (S)-Malate. (S)-Malate + CoA <=> Acetyl-CoA + H2O + Glyoxylate (R00472, EC 2.3.3.9). Catalysed by malate synthase: JCM7685_1847, aceB (pAMV1p0018). Alternatively: Reaction R00473 (JCM7685_2683, mcl, mcal), as in step 10 of module M00373. Then: Reaction R10612 (JCM7685_2545), as in step 11 of module M00373.
Step 6: (S)-Malate <=> Oxaloacetate. Reaction R00342 (mdh), as in step 10 of module M00009.

Pentose phosphate pathway, non-oxidative phase, fructose-6P => ribose-5P (module M00007, complete in this genome)
Step 1: D-Fructose 6-phosphate + D-Glyceraldehyde 3-phosphate <=> D-Erythrose 4-phosphate + D-Xylulose 5-phosphate (R01067, EC 2.2.1.1). Catalysed by transketolase: tktA (JCM7685_1802).
Step 2: D-Erythrose 4-phosphate + D-Fructose 6-phosphate <=> Sedoheptulose 7-phosphate + D-Glyceraldehyde 3-phosphate. Sedoheptulose 7-phosphate + D-Glyceraldehyde 3-phosphate <=> D-Erythrose 4-phosphate + D-Fructose 6-phosphate (R08575, EC 2.2.1.2). Catalysed by transaldolase: tal (JCM7685_0470).
Step 3: Sedoheptulose 7-phosphate + D-Glyceraldehyde 3-phosphate <=> D-Ribose 5-phosphate + D-Xylulose 5-phosphate (R01641, EC 2.2.1.1). Catalysed by transketolase: tktA.
Step 4: D-Xylulose 5-phosphate <=> D-Ribulose 5-phosphate. D-Ribulose 5-phosphate <=> D-Xylulose 5-phosphate (R01529, EC 5.1.3.1). Catalysed by ribulose-phosphate 3-epimerase: JCM7685_0399.
Step 5: D-Ribulose 5-phosphate <=> D-Ribose 5-phosphate. D-Ribose 5-phosphate <=> D-Ribulose 5-phosphate (R01056, EC 5.3.1.6). Catalysed by ribose 5-phosphate isomerase A: rpiA (JCM7685_1563).

Methylcitrate cycle (module M00982, complete in this genome)
Step 1: Oxaloacetate + Propanoyl-CoA <=> 2-Methylcitrate. 2-Methylcitrate + CoA <=> Propanoyl-CoA + Oxaloacetate + H2O (R00931, EC 2.3.3.5). Catalysed by 2-methylcitrate synthase: prpC.
Step 2: 2-Methylcitrate => 2-Methyl-trans-aconitate. Reaction R11263. No gene is listed for this step.
Step 3: 2-Methyl-trans-aconitate => (Z)-But-2-ene-1,2,3-tricarboxylate. Reaction R11264. No gene is listed for this step.
- Alternative to steps 2-3: 2-Methylcitrate => (Z)-But-2-ene-1,2,3-tricarboxylate. 2-Methylcitrate <=> (Z)-But-2-ene-1,2,3-tricarboxylate + H2O (R04424, EC 4.2.1.79). Catalysed by 2-methylcitrate dehydratase: prpD (pAMV1p0006).
Step 4: (Z)-But-2-ene-1,2,3-tricarboxylate <=> (2S,3R)-3-Hydroxybutane-1,2,3-tricarboxylate. (2S,3R)-3-Hydroxybutane-1,2,3-tricarboxylate <=> (Z)-But-2-ene-1,2,3-tricarboxylate + H2O (R04425, EC 4.2.1.99). Catalysed by aconitate hydratase A / 2-methylisocitrate dehydratase: acnA.
Step 5: (2S,3R)-3-Hydroxybutane-1,2,3-tricarboxylate <=> Succinate. (2S,3R)-3-Hydroxybutane-1,2,3-tricarboxylate <=> Pyruvate + Succinate (R00409, EC 4.1.3.30). Catalysed by isocitrate/methylisocitrate lyase: aceA; methylisocitrate lyase: prpB (pAMV1p0004).
Step 6: Succinate <=> Fumarate. Reaction R02164 (sdhA, sdhB, sdhC, sdhD), as in step 8 of module M00009.
Step 7: Fumarate <=> (S)-Malate. Reaction R01082 (JCM7685_1229), as in step 9 of module M00009.
Step 8: (S)-Malate <=> Oxaloacetate. Reaction R00342 (mdh), as in step 10 of module M00009.

Entner-Doudoroff pathway, glucose-6P => glyceraldehyde-3P + pyruvate (module M00008, complete in this genome)
Step 1: beta-D-Glucose 6-phosphate => D-Glucono-1,5-lactone 6-phosphate. beta-D-Glucose 6-phosphate + NADP+ <=> D-Glucono-1,5-lactone 6-phosphate + NADPH + H+ (R02736, EC 1.1.1.363, 1.1.1.49). Catalysed by glucose-6-phosphate 1-dehydrogenase: zwf (JCM7685_2102).
Step 2: D-Glucono-1,5-lactone 6-phosphate => 6-Phospho-D-gluconate. D-Glucono-1,5-lactone 6-phosphate + H2O <=> 6-Phospho-D-gluconate (R02035, EC 3.1.1.31). Catalysed by 6-phosphogluconolactonase: JCM7685_2101.
Step 3: 6-Phospho-D-gluconate => 2-Dehydro-3-deoxy-6-phospho-D-gluconate. 6-Phospho-D-gluconate <=> 2-Dehydro-3-deoxy-6-phospho-D-gluconate + H2O (R02036, EC 4.2.1.12). Catalysed by phosphogluconate dehydratase: edd (JCM7685_2105).
Step 4: 2-Dehydro-3-deoxy-6-phospho-D-gluconate <=> D-Glyceraldehyde 3-phosphate + Pyruvate (R05605, EC 4.1.2.14). Catalysed by 2-dehydro-3-deoxyphosphogluconate aldolase / (4S)-4-hydroxy-2-oxoglutarate aldolase: JCM7685_1826.

Glycine cleavage system (module M00621, complete in this genome)
Step 1: Glycine + Lipoylprotein <=> [Protein]-S8-aminomethyldihydrolipoyllysine + CO2 (R03425, EC 1.4.4.2). Catalysed by glycine cleavage system P protein (glycine dehydrogenase): gcvP (JCM7685_2810).
Step 2: [Protein]-S8-aminomethyldihydrolipoyllysine + Tetrahydrofolate <=> Dihydrolipoylprotein + 5,10-Methylenetetrahydrofolate + Ammonia (R04125, EC 2.1.2.10). Catalysed by glycine cleavage system T protein (aminomethyltransferase): gcvT (JCM7685_2812), tmd (pAMV1p0113), dmmD (pAMV1p0115), pAMV3p0189.
Step 3: Dihydrolipoylprotein => Lipoylprotein. Dihydrolipoylprotein + NAD+ <=> Lipoylprotein + NADH + H+ (R03815, EC 1.8.1.4). Catalysed by dihydrolipoyl dehydrogenase: lpd1, lpd3, pAMV3p0452.
Step 4: From the substrate of step 2: Glycine + Tetrahydrofolate => Ammonia + 5,10-Methylenetetrahydrofolate. Glycine + Tetrahydrofolate + NAD+ <=> 5,10-Methylenetetrahydrofolate + Ammonia + CO2 + NADH + H+ (R01221, EC 1.4.1.27). Catalysed by glycine cleavage system P protein (glycine dehydrogenase): gcvP; dihydrolipoyl dehydrogenase: lpd1, lpd3, pAMV3p0452; glycine cleavage system T protein (aminomethyltransferase): gcvT, tmd, dmmD, pAMV3p0189; glycine cleavage system H protein: gcvH (JCM7685_2811).

Serine biosynthesis, glycerate-3P => serine (module M00020, complete in this genome)
Step 1: 3-Phospho-D-glycerate => 3-Phosphonooxypyruvate. 3-Phospho-D-glycerate + NAD+ <=> 3-Phosphonooxypyruvate + NADH + H+ (R01513, EC 1.1.1.95). Catalysed by D-3-phosphoglycerate dehydrogenase / 2-oxoglutarate reductase: serA (JCM7685_2668).
Step 2: 3-Phosphonooxypyruvate => O-Phospho-L-serine. O-Phospho-L-serine + 2-Oxoglutarate <=> 3-Phosphonooxypyruvate + L-Glutamate (R04173, EC 2.6.1.52). Catalysed by phosphoserine aminotransferase: serC (JCM7685_2669).
Step 3: O-Phospho-L-serine => L-Serine. O-Phospho-L-serine + H2O <=> L-Serine + Orthophosphate (R00582, EC 3.1.3.3). Catalysed by phosphoserine phosphatase: serB (JCM7685_2670).

Cysteine biosynthesis, serine => cysteine (module M00021, complete in this genome)
Step 1: L-Serine => O-Acetyl-L-serine. L-Serine + Acetyl-CoA <=> O-Acetyl-L-serine + CoA (R00586, EC 2.3.1.30). Catalysed by serine O-acetyltransferase: cysE (JCM7685_1034), JCM7685_1754.
Step 2: O-Acetyl-L-serine + Hydrogen sulfide => L-Cysteine. O-Acetyl-L-serine + Hydrogen sulfide <=> L-Cysteine + Acetate (R00897, EC 2.5.1.47). Catalysed by cysteine synthase: JCM7685_1427, pAMV1p0075.

Phosphate acetyltransferase-acetate kinase pathway, acetyl-CoA => acetate (module M00579, complete in this genome)
Step 1: Acetyl-CoA <=> Acetyl phosphate. Acetyl-CoA + Orthophosphate <=> CoA + Acetyl phosphate (R00230, EC 2.3.1.8). Catalysed by phosphate acetyltransferase: pta (pAMV3p0401), ptb (pAMV3p0520), ptaS (pAMV3p0580).
Step 2: Acetyl phosphate <=> Acetate. ATP + Acetate <=> ADP + Acetyl phosphate (R00315, EC 2.7.2.1). Catalysed by acetate kinase: ackA (pAMV3p0519).

CAM (Crassulacean acid metabolism), light (module M00169, complete in this genome)
Step 1: (S)-Malate <=> Pyruvate + CO2. (S)-Malate + NADP+ <=> Pyruvate + CO2 + NADPH + H+ (R00216, EC 1.1.1.40). Catalysed by malate dehydrogenase (oxaloacetate-decarboxylating)(NADP+): JCM7685_0881, JCM7685_2634.
Step 2: Pyruvate => Phosphoenolpyruvate. ATP + Pyruvate + Orthophosphate <=> AMP + Phosphoenolpyruvate + Diphosphate (R00206, EC 2.7.9.1). Catalysed by pyruvate, orthophosphate dikinase: JCM7685_2568.

Reductive pentose phosphate cycle (Calvin cycle) (module M00165, partly present)
Step 1: CO2 + D-Ribulose 1,5-bisphosphate => 3-Phospho-D-glycerate. Reaction R00024. No gene is listed for this step.
Step 2: 3-Phospho-D-glycerate <=> 3-Phospho-D-glyceroyl phosphate. Reaction R01512 (pgk), as in step 7 of module M00001.
Step 3: 3-Phospho-D-glyceroyl phosphate <=> D-Glyceraldehyde 3-phosphate. Reaction R01061 (JCM7685_0694, JCM7685_1144), as in step 6 of module M00001.
Step 4: D-Glyceraldehyde 3-phosphate <=> Glycerone phosphate. Reaction R01015 (tpiA), as in step 5 of module M00001.
Step 5: D-Glyceraldehyde 3-phosphate + Glycerone phosphate <=> D-Fructose 1,6-bisphosphate. Reaction R01068 (pAMV3p0032, JCM7685_1214), as in step 4 of module M00001.
Step 6: D-Fructose 1,6-bisphosphate => D-Fructose 6-phosphate. D-Fructose 1,6-bisphosphate + H2O <=> D-Fructose 6-phosphate + Orthophosphate (R00762, EC 3.1.3.11). Catalysed by fructose-1,6-bisphosphatase I: pAMV3p0033; fructose-1,6-bisphosphatase II / sedoheptulose-1,7-bisphosphatase: glpX (JCM7685_2070).
Step 7: D-Fructose 6-phosphate + D-Glyceraldehyde 3-phosphate <=> D-Erythrose 4-phosphate + D-Xylulose 5-phosphate. Reaction R01067 (tktA), as in step 1 of module M00007.
Step 8: D-Erythrose 4-phosphate + Glycerone phosphate => Sedoheptulose 1,7-bisphosphate. Sedoheptulose 1,7-bisphosphate <=> Glycerone phosphate + D-Erythrose 4-phosphate (R01829, EC 4.1.2.13). Catalysed by fructose-bisphosphate aldolase, class II: pAMV3p0032; fructose-bisphosphate aldolase, class I: JCM7685_1214.
Step 9: From the product of step 7: D-Erythrose 4-phosphate + D-Fructose 6-phosphate <=> Sedoheptulose 7-phosphate + D-Glyceraldehyde 3-phosphate. Reaction R08575 (tal), as in step 2 of module M00007.
Step 10: From the product of step 8: Sedoheptulose 1,7-bisphosphate => Sedoheptulose 7-phosphate. Sedoheptulose 1,7-bisphosphate + H2O <=> Sedoheptulose 7-phosphate + Orthophosphate (R01845, EC 3.1.3.11, 3.1.3.37). Catalysed by fructose-1,6-bisphosphatase II / sedoheptulose-1,7-bisphosphatase: glpX.
Step 11: Sedoheptulose 7-phosphate + D-Glyceraldehyde 3-phosphate <=> D-Ribose 5-phosphate + D-Xylulose 5-phosphate. Reaction R01641 (tktA), as in step 3 of module M00007.
Step 12: D-Ribose 5-phosphate <=> D-Ribulose 5-phosphate. Reaction R01056 (rpiA), as in step 5 of module M00007.
Step 13: From the product of step 11: D-Xylulose 5-phosphate <=> D-Ribulose 5-phosphate. Reaction R01529 (JCM7685_0399), as in step 4 of module M00007.
Step 14: D-Ribulose 5-phosphate => D-Ribulose 1,5-bisphosphate. ATP + D-Ribulose 5-phosphate <=> ADP + D-Ribulose 1,5-bisphosphate (R01523, EC 2.7.1.19). Catalysed by phosphoribulokinase: kppR (pAMV3p0546).

3-Hydroxypropionate bi-cycle (module M00376, partly present)
Step 1: Acetyl-CoA => Malonyl-CoA. ATP + Acetyl-CoA + HCO3- <=> ADP + Orthophosphate + Malonyl-CoA (R00742, EC 6.4.1.2). Catalysed by acetyl-CoA carboxylase, biotin carboxylase subunit: JCM7685_1806; acetyl-CoA carboxylase carboxyl transferase subunit alpha: JCM7685_0648; acetyl-CoA carboxylase carboxyl transferase subunit beta: JCM7685_0828; acetyl-CoA carboxylase biotin carboxyl carrier protein: JCM7685_1805; acetyl-CoA/propionyl-CoA/long-chain acyl-CoA carboxylase, biotin carboxylase, biotin carboxyl carrier protein: pAMV3p0048.
Step 2: Malonyl-CoA => 3-Oxopropanoate. Reaction R00740. No gene is listed for this step.
Step 3: 3-Oxopropanoate => 3-Hydroxypropanoate. Reaction R09289. No gene is listed for this step.
Step 4: 3-Hydroxypropanoate => 3-Hydroxypropionyl-CoA. Reaction R09286. No gene is listed for this step.
Step 5: 3-Hydroxypropionyl-CoA => Propenoyl-CoA. 3-Hydroxypropionyl-CoA <=> Propenoyl-CoA + H2O (R03045, EC 4.2.1.17). Catalysed by 3-hydroxyacyl-CoA dehydrogenase / enoyl-CoA hydratase / 3-hydroxybutyryl-CoA epimerase: JCM7685_1049.
Step 6: Propenoyl-CoA => Propanoyl-CoA. Reaction R00919. No gene is listed for this step.
Step 7: Propanoyl-CoA => (S)-Methylmalonyl-CoA. Reaction R01859 (JCM7685_1581, JCM7685_1587, pAMV3p0048), as in step 12 of module M00373.
Step 8: (S)-Methylmalonyl-CoA => (R)-Methylmalonyl-CoA. Reaction R02765 (JCM7685_0930), as in step 13 of module M00373.
Step 9: (R)-Methylmalonyl-CoA => Succinyl-CoA. Reaction R00833 (JCM7685_1577), as in step 14 of module M00373.
Step 10: Succinyl-CoA <=> Succinate. Reaction R00406. No gene is listed for this step.
Step 11: Succinate <=> Fumarate. Reaction R02164 (sdhA, sdhB, sdhC, sdhD), as in step 8 of module M00009.
Step 12: Fumarate <=> (S)-Malate. Reaction R01082 (JCM7685_1229), as in step 9 of module M00009.
Step 13: (S)-Malate <=> L-Malyl-CoA. Reaction R00406. No gene is listed for this step.
Step 14: L-Malyl-CoA <=> Acetyl-CoA + Glyoxylate. Reaction R00473 (JCM7685_2683, mcl, mcal), as in step 10 of module M00373.
Step 15: From the product of step 6: Propanoyl-CoA <=> L-erythro-3-Methylmalyl-CoA. Reaction R00934 (JCM7685_2683, mcl, mcal), as in step 9 of module M00373.
Step 16: L-erythro-3-Methylmalyl-CoA <=> 2-Methylfumaryl-CoA. Reaction R05076 (JCM7685_2542), as in step 8 of module M00373.
Step 17: 2-Methylfumaryl-CoA => 3-Methylfumaryl-CoA. Reaction R09283. No gene is listed for this step.
Step 18: 3-Methylfumaryl-CoA => (3S)-Citramalyl-CoA. Reaction R09282. No gene is listed for this step.
Step 19: (3S)-Citramalyl-CoA <=> Acetyl-CoA + Pyruvate (R00237, EC 4.1.3.25). Catalysed by malyl-CoA/(S)-citramalyl-CoA lyase: JCM7685_2683, mcl, mcal.

Formaldehyde assimilation, serine pathway (module M00346, partly present)
Step 1: Glycine => L-Serine. 5,10-Methylenetetrahydrofolate + Glycine + H2O <=> Tetrahydrofolate + L-Serine (R00945, EC 2.1.2.1). Catalysed by glycine hydroxymethyltransferase: glyA (JCM7685_1189), glyA (pAMV1p0128).
Step 2: L-Serine => Hydroxypyruvate. L-Serine + Glyoxylate <=> Hydroxypyruvate + Glycine (R00588, EC 2.6.1.45). Catalysed by alanine-glyoxylate transaminase / serine-glyoxylate transaminase / serine-pyruvate transaminase: JCM7685_0581, JCM7685_1476.
Step 3: Hydroxypyruvate => D-Glycerate. Reaction R01388. No gene is listed for this step.
Step 4: D-Glycerate => 2-Phospho-D-glycerate. D-Glycerate + ATP <=> 2-Phospho-D-glycerate + ADP (R08572, EC 2.7.1.165). Catalysed by glycerate 2-kinase: gck (pAMV1p0136).
Step 5: 2-Phospho-D-glycerate <=> Phosphoenolpyruvate. Reaction R00658 (eno), as in step 9 of module M00001.
Step 6: Phosphoenolpyruvate => Oxaloacetate. Orthophosphate + Oxaloacetate <=> H2O + Phosphoenolpyruvate + CO2 (R00345, EC 4.1.1.31). Catalysed by phosphoenolpyruvate carboxylase: ppc (pAMV1p0129).
Step 7: Oxaloacetate <=> (S)-Malate. Reaction R00342 (mdh), as in step 10 of module M00009.
Step 8: (S)-Malate => L-Malyl-CoA. ATP + (S)-Malate + CoA <=> ADP + Orthophosphate + L-Malyl-CoA (R01256, EC 6.2.1.9). Catalysed by malate-CoA ligase subunit alpha: mtkA (pAMV1p0131); malate-CoA ligase subunit beta: mtkB (pAMV1p0132).
Step 9: L-Malyl-CoA <=> Glyoxylate. Reaction R00473 (JCM7685_2683, mcl, mcal), as in step 10 of module M00373.
Step 10: Glyoxylate => Glycine. Reaction R00588 (JCM7685_0581, JCM7685_1476), as in step 2 of module M00346.

Photorespiration (module M00532, partly present)
Step 1: D-Ribulose 1,5-bisphosphate => 2-Phosphoglycolate + 3-Phospho-D-glycerate. Reaction R03140. No gene is listed for this step.
Step 2: 2-Phosphoglycolate => Glycolate. Reaction R01334. No gene is listed for this step.
Step 3: Glycolate + Oxygen => Glyoxylate + Hydrogen peroxide. Reaction R00475. No gene is listed for this step.
Step 4: Hydrogen peroxide => Oxygen. 2 Hydrogen peroxide <=> Oxygen + 2 H2O (R00009, EC 1.11.1.6). Catalysed by catalase: katE (pAMV1p0141).
Step 5: From the product of step 3: Glyoxylate + L-Glutamate => 2-Oxoglutarate + Glycine. Glycine + 2-Oxoglutarate <=> Glyoxylate + L-Glutamate (R00372, EC 2.6.1.44). Catalysed by alanine-glyoxylate transaminase / serine-glyoxylate transaminase / serine-pyruvate transaminase: JCM7685_0581, JCM7685_1476.
- Alternative to step 5: Glyoxylate => Glycine. L-Alanine + Glyoxylate <=> Pyruvate + Glycine (R00369, EC 2.6.1.44). Catalysed by alanine-glyoxylate transaminase / serine-glyoxylate transaminase / serine-pyruvate transaminase: JCM7685_0581, JCM7685_1476.
Step 6: Glycine => L-Serine. Reaction R00945 (glyA), as in step 1 of module M00346.
Step 7: L-Serine + Glyoxylate => Hydroxypyruvate + Glycine. Reaction R00588 (JCM7685_0581, JCM7685_1476), as in step 2 of module M00346.
Step 8: Hydroxypyruvate => D-Glycerate. Reaction R01388 or R01392. No gene is listed for this step.
Step 9: D-Glycerate => 3-Phospho-D-glycerate. Reaction R01514. No gene is listed for this step.
Step 10: From the product of step 7: Glycine => Ammonia. Reaction R01221 (gcvP, lpd1, lpd3, pAMV3p0452, gcvT, tmd, dmmD, pAMV3p0189, gcvH), as in step 4 of module M00621.

Further reactions
- Crotonoyl-CoA <=> (S)-3-Hydroxybutanoyl-CoA. (S)-3-Hydroxybutanoyl-CoA <=> Crotonoyl-CoA + H2O (R03026, EC 4.2.1.150, 4.2.1.17). Catalysed by short-chain-enoyl-CoA hydratase: JCM7685_1091; 3-hydroxyacyl-CoA dehydrogenase / enoyl-CoA hydratase / 3-hydroxybutyryl-CoA epimerase: JCM7685_1049.
- (S)-3-Hydroxybutanoyl-CoA <=> Acetoacetyl-CoA. (S)-3-Hydroxybutanoyl-CoA + NAD+ <=> Acetoacetyl-CoA + NADH + H+ (R01975, EC 1.1.1.35). Catalysed by 3-hydroxyacyl-CoA dehydrogenase / enoyl-CoA hydratase / 3-hydroxybutyryl-CoA epimerase: JCM7685_1049.
- Pyruvate => Oxaloacetate. ATP + Pyruvate + HCO3- <=> ADP + Orthophosphate + Oxaloacetate (R00344, EC 6.4.1.1). Catalysed by pyruvate carboxylase: pyc (JCM7685_0986).
- beta-D-Glucose 6-phosphate => D-Glucono-1,5-lactone 6-phosphate. beta-D-Glucose 6-phosphate + NAD+ <=> D-Glucono-1,5-lactone 6-phosphate + NADH + H+ (R10907, EC 1.1.1.363). Catalysed by glucose-6-phosphate 1-dehydrogenase: zwf.
- Acetate => Acetyl-CoA. ATP + Acetate + CoA <=> AMP + Diphosphate + Acetyl-CoA (R00235, EC 6.2.1.1). Catalysed by acetyl-CoA synthetase: acsA (pAMV3p0524).
- Formate + Tetrahydrofolate => 10-Formyltetrahydrofolate. Tetrahydrofolate + Formate + ATP <=> ADP + Orthophosphate + 10-Formyltetrahydrofolate (R00943, EC 6.3.4.3). Catalysed by formate--tetrahydrofolate ligase: JCM7685_1670, fthS (pAMV3p0609).
- 10-Formyltetrahydrofolate => 5,10-Methenyltetrahydrofolate. 5,10-Methenyltetrahydrofolate + H2O <=> 10-Formyltetrahydrofolate + H+ (R01655, EC 3.5.4.9). Catalysed by methylenetetrahydrofolate dehydrogenase (NADP+) / methenyltetrahydrofolate cyclohydrolase: folD (JCM7685_0294), folD (pAMV1p0124), folD (pAMV3p0472), folD1 (pAMV3p0610).
- 5,10-Methenyltetrahydrofolate => 5,10-Methylenetetrahydrofolate. 5,10-Methylenetetrahydrofolate + NADP+ <=> 5,10-Methenyltetrahydrofolate + NADPH (R01220, EC 1.5.1.5). Catalysed by methylenetetrahydrofolate dehydrogenase (NADP+) / methenyltetrahydrofolate cyclohydrolase: folD, folD1.
- 5,10-Methylenetetrahydrofolate => 5-Methyltetrahydrofolate. 5-Methyltetrahydrofolate + NAD+ <=> 5,10-Methylenetetrahydrofolate + NADH + H+ (R07168, EC 1.5.1.54). Catalysed by methylenetetrahydrofolate reductase (NADH): metF (JCM7685_0627), pAMV3p0234.
- 3-Oxopropanoate => Acetyl-CoA. 3-Oxopropanoate + CoA + NAD+ <=> Acetyl-CoA + CO2 + NADH + H+ (R00705, EC 1.2.1.18, 1.2.1.27). Catalysed by malonate-semialdehyde dehydrogenase (acetylating) / methylmalonate-semialdehyde dehydrogenase: JCM7685_1130.
- 3-Oxopropanoate => Acetyl-CoA. 3-Oxopropanoate + CoA + NADP+ <=> Acetyl-CoA + CO2 + NADPH + H+ (R00706, EC 1.2.1.18). Catalysed by malonate-semialdehyde dehydrogenase (acetylating) / methylmalonate-semialdehyde dehydrogenase: JCM7685_1130.
- Trimethylamine => 2-(Methylthio)ethanesulfonate. Trimethylamine + Coenzyme M <=> 2-(Methylthio)ethanesulfonate + Dimethylamine (R09124, EC 2.1.1.250). Catalysed by trimethylamine---corrinoid protein Co-methyltransferase: pAMV3p0238.
- Oxaloacetate => Phosphoenolpyruvate. ATP + Oxaloacetate <=> ADP + Phosphoenolpyruvate + CO2 (R00341, EC 4.1.1.49). Catalysed by phosphoenolpyruvate carboxykinase (ATP): JCM7685_1070.
- D-Ribose 5-phosphate <=> 5-Phospho-alpha-D-ribose 1-diphosphate. ATP + D-Ribose 5-phosphate <=> AMP + 5-Phospho-alpha-D-ribose 1-diphosphate (R01049, EC 2.7.6.1). Catalysed by ribose-phosphate pyrophosphokinase: prsA (JCM7685_1910).
- 2-Oxoglutarate <=> L-Glutamate. L-Glutamate + NADP+ + H2O <=> 2-Oxoglutarate + Ammonia + NADPH + H+ (R00248, EC 1.4.1.3). Catalysed by glutamate dehydrogenase (NAD(P)+): JCM7685_1370.
- Pyruvate => Acetyl-CoA. Pyruvate + CoA + NAD+ <=> Acetyl-CoA + CO2 + NADH + H+ (R00209, EC 1.2.1.104). Catalysed by pyruvate dehydrogenase E1 component subunit alpha: acoA (JCM7685_2137); pyruvate dehydrogenase E1 component subunit beta: acoB (JCM7685_2138); dihydrolipoyl dehydrogenase: lpd1, lpd3, pAMV3p0452; pyruvate dehydrogenase E2 component (dihydrolipoyllysine-residue acetyltransferase): aceF (JCM7685_2139).
- (S)-3-Hydroxybutanoyl-CoA <=> Acetoacetyl-CoA. (S)-3-Hydroxybutanoyl-CoA + NADP+ <=> Acetoacetyl-CoA + NADPH + H+ (R01976, EC 1.1.1.157). Catalysed by 3-hydroxybutyryl-CoA dehydrogenase: JCM7685_0419, pAMV3p0623.
- 2-Oxoglutarate => Succinyl-CoA. 2-Oxoglutarate + CoA + NAD+ <=> Succinyl-CoA + CO2 + NADH + H+ (R08549, EC 1.2.1.105). Catalysed by 2-oxoglutarate dehydrogenase E1 component: sucA; dihydrolipoyl dehydrogenase: lpd1, lpd3, pAMV3p0452; 2-oxoglutarate dehydrogenase E2 component (dihydrolipoamide succinyltransferase): sucB.
- alpha-D-Glucose 6-phosphate <=> beta-D-Fructose 6-phosphate (R02740, EC 5.3.1.9). Catalysed by glucose-6-phosphate isomerase: pgi.
- L-Serine => Ammonia + Pyruvate. L-Serine <=> Pyruvate + Ammonia (R00220, EC 4.3.1.17, 4.3.1.19). Catalysed by L-serine dehydratase: sdaA (JCM7685_0998); threonine dehydratase: JCM7685_0711.
- Formate => CO2. Formate + NAD+ <=> H+ + CO2 + NADH (R00519, EC 1.17.1.9). Catalysed by formate dehydrogenase: JCM7685_1970; formate dehydrogenase major subunit: JCM7685_0219, fdhA (JCM7685_0220), JCM7685_1065; formate dehydrogenase iron-sulfur subunit: fdoH (JCM7685_0221), JCM7685_1064; formate dehydrogenase subunit delta: JCM7685_1067; formate dehydrogenase subunit gamma: JCM7685_0222, JCM7685_1063.
- Dimethylamine => Methylamine. Dimethylamine + H2O + Electron-transferring flavoprotein <=> Methylamine + Formaldehyde + Reduced electron-transferring flavoprotein (R01588, EC 1.5.8.1). Catalysed by dimethylamine/trimethylamine dehydrogenase: dmd (pAMV3p0110), tmd (pAMV3p0194).
- Trimethylamine => Dimethylamine. Trimethylamine + H2O + Electron-transferring flavoprotein <=> Dimethylamine + Formaldehyde + Reduced electron-transferring flavoprotein (R02511, EC 1.5.8.2). Catalysed by dimethylamine/trimethylamine dehydrogenase: dmd, tmd.
- D-Gluconic acid => 6-Phospho-D-gluconate. ATP + D-Gluconic acid <=> ADP + 6-Phospho-D-gluconate (R01737, EC 2.7.1.12). Catalysed by gluconokinase: pAMV3p0014.
- Formaldehyde => Formate. S-Formylglutathione + H2O <=> Formate + Glutathione (R00527, EC 3.1.2.12). Catalysed by S-formylglutathione hydrolase: fghA (JCM7685_0198).
- Formaldehyde => Formate. Formaldehyde + NAD+ + H2O <=> Formate + NADH + H+ (R00604, EC 1.2.1.46). Catalysed by glutathione-independent formaldehyde dehydrogenase: JCM7685_1058.
- Formaldehyde => Formate. Glutathione + Formaldehyde <=> S-(Hydroxymethyl)glutathione (R06982, EC 4.4.1.22). Catalysed by S-(hydroxymethyl)glutathione synthase: gfa (JCM7685_0202).
- Formaldehyde => Formate. S-(Hydroxymethyl)glutathione + NAD+ <=> S-Formylglutathione + NADH + H+ (R06983, EC 1.1.1.284). Catalysed by S-(hydroxymethyl)glutathione dehydrogenase / alcohol dehydrogenase: JCM7685_0201.

Modules complete in this genome
- Serine biosynthesis, glycerate-3P => serine (M00020)
- Cysteine biosynthesis, serine => cysteine (M00021)
- Citrate cycle, first carbon oxidation, oxaloacetate => 2-oxoglutarate (M00010)
- Citrate cycle, second carbon oxidation, 2-oxoglutarate => oxaloacetate (M00011)
- Glyoxylate cycle (M00012)
- Glycolysis, core module involving three-carbon compounds (M00002)
- PRPP biosynthesis, ribose-5P => PRPP (M00005)
- Glycolysis (Embden-Meyerhof pathway), glucose => pyruvate (M00001)
- Pentose phosphate pathway, non-oxidative phase, fructose-6P => ribose-5P (M00007)
- Entner-Doudoroff pathway, glucose-6P => glyceraldehyde-3P + pyruvate (M00008)
- Citrate cycle (TCA cycle, Krebs cycle) (M00009)
- Ethylmalonyl pathway (M00373)
- Propanoyl-CoA metabolism, propanoyl-CoA => succinyl-CoA (M00741)
- Glycine cleavage system (M00621)
- Phosphate acetyltransferase-acetate kinase pathway, acetyl-CoA => acetate (M00579)
- CAM (Crassulacean acid metabolism), dark (M00168)
- Pyruvate oxidation, pyruvate => acetyl-CoA (M00307)
- CAM (Crassulacean acid metabolism), light (M00169)
- Methylcitrate cycle (M00982)
